Cardiolipin Biosynthesis CL(22:5(7Z,10Z,13Z,16Z,19Z)/14:0/22:6(4Z,7Z,10Z,13Z,16Z,19Z)/22:5(7Z,10Z,13Z,16Z,19Z)) (SMP0673797)

Organism: Rattus norvegicus
Category: Metabolite Pathway / Metabolic

Description
Cardiolipin (CL) is an important component of the inner mitochondrial membrane where it constitutes about 20% of the total lipid composition. It is essential for the optimal function of numerous enzymes that are involved in mitochondrial energy metabolism (Wikipedia). Cardiolipin biosynthesis occurs mainly in the mitochondria, but there also exists an alternative synthesis route for CDP-diacylglycerol that takes place in the endoplasmic reticulum. This second route may supplement this pathway. All membrane-localized enzymes are coloured dark green in the image. First, dihydroxyacetone phosphate (or glycerone phosphate) from glycolysis is used by the cytosolic enzyme glycerol-3-phosphate dehydrogenase [NAD(+)] to synthesize sn-glycerol 3-phosphate. Second, the mitochondrial outer membrane enzyme glycerol-3-phosphate acyltransferase esterifies an acyl-group to the sn-1 position of sn-glycerol 3-phosphate to form 1-acyl-sn-glycerol 3-phosphate (lysophosphatidic acid or LPA). Third, the enzyme 1-acyl-sn-glycerol-3-phosphate acyltransferase converts LPA into phosphatidic acid (PA or 1,2-diacyl-sn-glycerol 3-phosphate) by esterifying an acyl-group to the sn-2 position of the glycerol backbone. PA is then transferred to the inner mitochondrial membrane to continue cardiolipin synthesis. Fourth, magnesium-dependent phosphatidate cytidylyltransferase catalyzes the conversion of PA into CDP-diacylglycerol. Fifth, CDP-diacylglycerol--glycerol-3-phosphate 3-phosphatidyltransferase synthesizes phosphatidylglycerophosphate (PGP). Sixth, phosphatidylglycerophosphatase and protein-tyrosine phosphatase dephosphorylates PGP to form phosphatidylglycerol (PG). Last, cardiolipin synthase catalyzes the synthesis of cardiolipin by transferring a phosphatidyl group from a second CDP-diacylglycerol to PG. It requires a divalent metal cation cofactor.

References
PMID 15057822, PMID 22673903, PMID 15489334, PMID 15632090